Valine, leucine, and isoleucine metabolism in Roseburia inulinivorans DSM 16841
Subsystem of Roseburia inulinivorans DSM 16841 (cgj-tang/MAMBO_MCMC_run), a genome-scale metabolic model of Roseburia inulinivorans DSM 16841. It holds 20 reactions and 17 genes.
The model file names no subsystems; reactions are grouped by the subsystem or pathway that their identifiers have in BiGG, VMH, KEGG or MetaCyc, so a group may be only a fragment of its pathway.

reaction | equation | compartment | EC | gene rule | PMID
ACOADH2: acyl-CoA dehydrogenase (Isobutiryl-CoA) | 2 isobutyryl-CoA(4-) + O2 -> 2 2-Methylprop-2-enoyl-CoA + 2 H2O | cytosol | 1.3.8.1 | 0000000.0.peg.3629 or 0000000.0.peg.99 | -
DHAD1: dihydroxy-acid dehydratase (2,3-dihydroxy-3-methylbutanoate) | (R)-2,3-Dihydroxy-3-methylbutanoate -> 3-methyl-2-oxobutanoate + H2O | cytosol | 4.2.1.9 | 622312.4.peg.2540 | -
3MOBS: 3-methyl-2-oxobutanoate synthase | 3-Carboxy-3-hydroxy-4-methylpentanoate + CoA + H+ <-> 3-methyl-2-oxobutanoate + Acetyl-CoA + H2O | cytosol | 2.3.3.13, 4.1.3.12 | 622312.4.peg.716 | -
VALTA: valine transaminase | 2-Oxoglutarate + L-valine <-> 3-methyl-2-oxobutanoate + L-glutamate(1-) | cytosol | 2.6.1.42 | 622312.4.peg.3010 | -
ILETA: isoleucine transaminase | 2-Oxoglutarate + L-isoleucine <-> 3-methyl-2-oxopentanoate + L-glutamate(1-) | cytosol | 2.6.1.42 | 622312.4.peg.3010 | -
LEUTA: leucine transaminase | 2-Oxoglutarate + L-leucine <-> 4-methyl-2-oxopentanoate + L-glutamate(1-) | cytosol | 2.6.1.6 | 622312.4.peg.3010 | -
IPMDr: 3-isopropylmalate dehydrogenase (EC 1.1.1.85) | 3-Carboxy-2-hydroxy-4-methylpentanoate + NAD+ <-> 3-Carboxy-4-methyl-2-oxopentanoate + H+ + NADH | cytosol | 1.1.1.85 | 622312.4.peg.2541 | -
OMCDC: 2-Oxo-4-methyl-3-carboxypentanoate decarboxylation | 3-Carboxy-4-methyl-2-oxopentanoate + H+ -> 4-methyl-2-oxopentanoate + CO2 | cytosol | 1.1.1.85 | - | -
IPPMIa: 3-isopropylmalate dehydratase | 3-Carboxy-2-hydroxy-4-methylpentanoate <-> 2-Isopropylmaleate + H2O | cytosol | 4.2.1.33 | 622312.4.peg.3440 and 622312.4.peg.3441 | -
IPPMIb: 2-isopropylmalate hydratase | 2-Isopropylmaleate + H2O <-> 3-Carboxy-3-hydroxy-4-methylpentanoate | cytosol | 4.2.1.33 | 0000000.0.peg.3440 and 0000000.0.peg.3441 | -
KARA1: ketol-acid reductoisomerase (2,3-dihydroxy-3-methylbutanoate) | (R)-2,3-Dihydroxy-3-methylbutanoate + NADP+ <-> (S)-2-Acetolactate + H+ + NADPH | cytosol | 1.1.1.86 | 622312.4.peg.1241 | -
ALACI: (S)-2-Acetolactate isomerase | (S)-2-Acetolactate <-> 2-Oxo-3-hydroxyisovalerate | cytosol | 5.4.99.3, 1.1.1.86 | 0000000.0.peg.1241 | -
KARA3: ketol-acid reductoisomerase (2,3-dihydroxy-3-methylbutanoate) | (R)-2,3-Dihydroxy-3-methylbutanoate + NADP+ <-> 2-Oxo-3-hydroxyisovalerate + H+ + NADPH | cytosol | 1.1.1.86 | 622312.4.peg.1241 | -
THRD_L: L-threonine deaminase | L-threonine -> 2-Oxobutanoate + Ammonium | cytosol | 4.3.1.19 | 622312.4.peg.49 | -
ACHBPL: (S)-2-Aceto-2-hydroxybutanoate pyruvate-lyase (carboxylating) | 2-Oxobutanoate + Hydroxy ethyl Thiamin diphosphate <-> (S)-2-Aceto-2-hydroxybutanoate + Thiamine diphosphate | cytosol | 2.2.1.6 | (622312.4.peg.1240 and 622312.4.peg.2539) or (622312.4.peg.2601 and 622312.4.peg.2602) | -
2AHBUTI: (S)-2-Aceto-2-hydroxybutanoate isomerase | (S)-2-Aceto-2-hydroxybutanoate <-> (R)-3-Hydroxy-3-methyl-2-oxopentanoate | cytosol | 1.1.1.86, 5.4.99.3 | 0000000.0.peg.1241 | -
23DHMPO: (R)-2,3-Dihydroxy-3-methylpentanoate:NADP+ oxidoreductase | (R)-2,3-Dihydroxy-3-methylpentanoate + NADP+ <-> (R)-3-Hydroxy-3-methyl-2-oxopentanoate + H+ + NADPH | cytosol | 1.1.1.86 | 0000000.0.peg.1241 | -
KARA2: ketol-acid reductoisomerase (2-Acetolactate) | (S)-2-Aceto-2-hydroxybutanoate + H+ + NADPH <-> (R)-2,3-Dihydroxy-3-methylpentanoate + NADP+ | cytosol | 1.1.1.86 | 622312.4.peg.1241 | -
DHAD2: Dihydroxy-acid dehydratase (2,3-dihydroxy-3-methylpentanoate) | (R)-2,3-Dihydroxy-3-methylpentanoate -> 3-methyl-2-oxopentanoate + H2O | cytosol | 4.2.1.9 | 622312.4.peg.2540 | -
LPAMS: Lipoamide synthase | S-Acetyldihydrolipoamide + Thiamine diphosphate -> Hydroxy ethyl Thiamin diphosphate + lipoamide | cytosol | 1.2.4.1 | - | -

Genes: 0000000.0.peg.1241, 622312.4.peg.716, 622312.4.peg.1240, 622312.4.peg.2539, 622312.4.peg.2601, 622312.4.peg.2602, 0000000.0.peg.3629, 0000000.0.peg.99, 622312.4.peg.2540, 622312.4.peg.3010, 622312.4.peg.2541, 622312.4.peg.3440, 622312.4.peg.3441, 0000000.0.peg.3440, 0000000.0.peg.3441, 622312.4.peg.1241, 622312.4.peg.49